One subsystem of Arabidopsis_thaliana_SEED_model (SysBioInra/RBApy), a genome-scale metabolic model of Arabidopsis thaliana: 8 reactions and 15 genes.
The model file names no subsystems; reactions are grouped by the subsystem or pathway that their identifiers have in BiGG, VMH, KEGG or MetaCyc, so a group may be only a fragment of its pathway.

1. 3-Isopropylmalate hydro-lyase, EC 4.2.1.33
   3-Isopropylmalate <-> H2O + 2-Isopropylmaleate  (stroma_0)
   Genes: IIL1 or (IPMI1 or AT2G43090 or IPMI2)

2. 2-Isopropylmalate hydro-lyase, EC 4.2.1.33
   2-Isopropylmalate <-> H2O + 2-Isopropylmaleate  (stroma_0)
   Genes: IIL1 or (IPMI1 or AT2G43090 or IPMI2)

3. 3-Isopropylmalate:NAD+ oxidoreductase, EC 1.1.1.85
   NAD + 3-Isopropylmalate <-> NADH + H+ + 2-isopropyl-3-oxosuccinate  (stroma_0)
   Genes: IMD1 or IMD3 or IMD2

4. 2-Oxo-4-methyl-3-carboxypentanoate decarboxylation
   H+ + 2-isopropyl-3-oxosuccinate -> CO2 + 4MOP  (stroma_0)
   Genes: unknown gene

5. pyruvate 2 oxobutanoate acetaldehydetransferase decarboxylating d0, EC 2.2.1.6
   Pyruvate + H+ + 2-Oxobutyrate -> CO2 + 2-Aceto-2-hydroxybutanoate  (stroma_0)
   Genes: CSR1 or (AT2G31810 or VAT1)

6. pyruvate pyruvate acetaldehydetransferase decarboxylating d0, EC 2.2.1.6, 4.1.3.18
   2 Pyruvate + H+ -> CO2 + (2S)-2-hydroxy-2-methyl-3-oxobutanoate  (stroma_0)
   Genes: CSR1 or (AT2G31810 or VAT1)

7. 2 3 Dihydroxy 3 methylvalerate dehydratase d0, EC 4.2.1.9
   2,3-Dihydroxy-3-methylvalerate -> H2O + 3MOP  (stroma_0)
   Genes: AT3G23940

8. 3 carboxy 3 hydroxy 4 methylpentanoate 3 methyl 2 oxobutanoate lyase CoA acetylating d0, EC 2.3.3.13, 4.1.3.12
   H2O + Acetyl-CoA + 3-Methyl-2-oxobutanoate -> CoA + H+ + 2-Isopropylmalate  (stroma_0)
   Genes: MAM1 or IMS2 or MAML-4 or IMS1

Genes: IIL1, IPMI1, AT2G43090, IPMI2, IMD1, IMD3, IMD2, CSR1, AT2G31810, VAT1, AT3G23940, MAM1, IMS2, MAML-4, IMS1

Subsystem: Valine, leucine and isoleucine biosynthesis